One subsystem of SRR9220072.asm1 (Gibbons-Lab/2021_microbiome_course_data), a genome-scale metabolic model of an organism or community that the file does not name: 6 reactions and 4 genes.
The model file names no subsystems; reactions are grouped by the subsystem or pathway that their identifiers have in BiGG, VMH, KEGG or MetaCyc, so a group may be only a fragment of its pathway.

reaction | equation | compartment | EC | gene rule | PMID
Allantoinase | Allantoin + H2O → Allantoate + H+ | cytosol | 3.5.2.5 | k141_19_333 | -
Carboxylic acid dissociation | CO2 + H2O ⇌ Carbonic acid | cytosol | - | k141_20_37 | -
Nitrite Reductase (Ubiquinole-8, periplasm) | 2 H+ [periplasm] + Nitrite [periplasm] + 3 Ubiquinol-8 [cytosol] → 2 H2O [periplasm] + Ammonium [periplasm] + 3 Ubiquinone-8 [cytosol] | several | - | - | -
Ureidoglycolate hydrolase | H2O + 2 H+ + (-)-Ureidoglycolate → CO2 + Glyoxylate + 2 Ammonium | cytosol | 3.5.1.116, 3.5.3.19 | - | -
Glutamate dehydrogenase (NAD) | L-Glutamate + H2O + NAD+ ⇌ 2-Oxoglutarate + 2 H+ + NADH + Ammonia | cytosol | 1.4.1.2, 1.4.1.3, 1.4.1.4 | k141_20_31 | -
L-glutamate ferredoxin oxidoreductase | 2-Oxoglutarate + 2 Reduced ferredoxin + L-Glutamine + 2 H+ → 2 Oxidized ferredoxin + 2 L-Glutamate | cytosol | 1.4.7.1 | k141_19_321 | -

Subsystem: Nitrogen metabolism